Biotin metabolism in Rhizorhabdus wittichii RW1
Subsystem of KBase model GCF_000016765.1, a genome-scale metabolic model of Rhizorhabdus wittichii RW1. It holds 3 reactions and 3 genes.
The model file names no subsystems; reactions are grouped by the subsystem or pathway that their identifiers have in BiGG, VMH, KEGG or MetaCyc, so a group may be only a fragment of its pathway.

- L-Alanine + H+ + Pimeloyl-CoA -> CoA + CO2 + 8-Amino-7-oxononanoate in the cytosol. 6-Carboxyhexanoyl-CoA:L-alanine C-carboxyhexanoyltransferase (decarboxylating) (EC 2.3.1.47), encoded by SWIT_RS06370.
- S-Adenosyl-L-methionine + 8-Amino-7-oxononanoate <-> 7-8-Diaminononanoate + S-Adenosyl-4-methylthio-2-oxobutanoate in the cytosol. S-Adenosyl-L-methionine:8-amino-7-oxononanoate aminotransferase (EC 2.6.1.62), encoded by SWIT_RS06380.
- ATP + CO2 + 7-8-Diaminononanoate -> ADP + Phosphate + 3 H+ + Dethiobiotin in the cytosol. 7,8-Diaminononanoate:carbon-dioxide cyclo-ligase (EC 6.3.3.3), encoded by SWIT_RS06375.